# Cardiolipin Biosynthesis CL(13:0/15:0/16:0/a-25:0) (SMP0225907)

Organism: Homo sapiens
Category: Metabolite Pathway / Metabolic

## Summary
Cardiolipin (CL) is an important component of the inner mitochondrial membrane where it constitutes about 20% of the total lipid composition. It is essential for the optimal function of numerous enzymes that are involved in mitochondrial energy metabolism (Wikipedia). Cardiolipin biosynthesis occurs mainly in the mitochondria, but there also exists an alternative synthesis route for CDP-diacylglycerol that takes place in the endoplasmic reticulum. This second route may supplement this pathway. All membrane-localized enzymes are coloured dark green in the image. First, dihydroxyacetone phosphate (or glycerone phosphate) from glycolysis is used by the cytosolic enzyme glycerol-3-phosphate dehydrogenase [NAD(+)] to synthesize sn-glycerol 3-phosphate. Second, the mitochondrial outer membrane enzyme glycerol-3-phosphate acyltransferase esterifies an acyl-group to the sn-1 position of sn-glycerol 3-phosphate to form 1-acyl-sn-glycerol 3-phosphate (lysophosphatidic acid or LPA). Third, the enzyme 1-acyl-sn-glycerol-3-phosphate acyltransferase converts LPA into phosphatidic acid (PA or 1,2-diacyl-sn-glycerol 3-phosphate) by esterifying an acyl-group to the sn-2 position of the glycerol backbone. PA is then transferred to the inner mitochondrial membrane to continue cardiolipin synthesis. Fourth, magnesium-dependent phosphatidate cytidylyltransferase catalyzes the conversion of PA into CDP-diacylglycerol. Fifth, CDP-diacylglycerol--glycerol-3-phosphate 3-phosphatidyltransferase synthesizes phosphatidylglycerophosphate (PGP). Sixth, phosphatidylglycerophosphatase and protein-tyrosine phosphatase dephosphorylates PGP to form phosphatidylglycerol (PG). Last, cardiolipin synthase catalyzes the synthesis of cardiolipin by transferring a phosphatidyl group from a second CDP-diacylglycerol to PG. It requires a divalent metal cation cofactor.

## References
PMID 16678169, PMID 21173190, PMID 22409430, PMID 18238778, PMID 16460752, PMID 24549054, PMID 7772607, PMID 14702039, PMID 17974005